Geraniol degradation in Escherichia coli MP021017 2
Subsystem of AGORA2 Escherichia coli MP021017 2, a genome-scale metabolic model of Escherichia coli MP021017 2, version 2.01. It holds 4 reactions and 9 genes.

reaction | equation | compartment | EC | gene rule | PMID
GDPDPL: geranyl-diphosphate diphosphate-lyase [(3R)-linalool-forming] | Geranyl diphosphate + H2O <=> (3R)-Linalool + Diphosphate | cytosol | - | WP_000424181.1 or ECMP0210172_RS06185 | -
GRNLOR: geranial:NAD+ oxidoreductase | H2O + NAD+ + trans-Citral <=> Geranic acid + 2 H+ + NADH | cytosol | - | ECMP0210172_RS20535 or WP_001410637.1 or WP_000799956.1 | -
HMHOR: 3-hydroxy-5-methylhex-4-enoyl-CoA:NAD+ oxidoreductase | 3-Hydroxy-5-methylhex-4-enoyl-CoA + NAD+ <=> 5-Methyl-3-oxo-4-hexenoyl-CoA + H+ + NADH | cytosol | - | ECMP0210172_RS14145 or ECMP0210172_RS22925 | -
HMPGCOAAL: 3-hydroxy-3-(4-methylpent-3-en-1-yl)glutaryl-CoA acetate-lyase | 3-Hydroxy-3-(4-methylpent-3-en-1-yl)glutaryl-CoA <=> 7-Methyl-3-oxo-6-octenoyl-CoA + Acetate | cytosol | - | WP_000224714.1 or ECMP0210172_RS19480 | -

Genes: WP_000424181.1, ECMP0210172_RS06185, ECMP0210172_RS20535, WP_001410637.1, WP_000799956.1, ECMP0210172_RS14145, ECMP0210172_RS22925, WP_000224714.1, ECMP0210172_RS19480